. (ModelSEED/MicrobiomeNotebooks): Thiamine metabolism
Organism: Segatella copri DSM 18205
7 reactions and 10 genes.
The model file names no subsystems; reactions are grouped by the subsystem or pathway that their identifiers have in BiGG, VMH, KEGG or MetaCyc, so a group may be only a fragment of its pathway.

reaction | equation | compartment | EC | gene rule | PMID
ATP:4-amino-5-hydroxymethyl-2-methylpyrimidine 5-phosphotransferase | ATP + Toxopyrimidine → ADP + H+ + 4-Amino-5-phosphomethyl-2-methylpyrimidine | cytosol | 2.7.1.49 | IHFGKI_01665 or IHFGKI_13570 | -
ATP:4-amino-2-methyl-5-phosphomethylpyrimidine phosphotransferase | ATP + H+ + 4-Amino-5-phosphomethyl-2-methylpyrimidine → ADP + 4-Amino-2-methyl-5-diphosphomethylpyrimidine | cytosol | 2.7.4.7 | IHFGKI_01665 or IHFGKI_13570 or IHFGKI_06135 | -
2-methyl-4-amino-5-hydroxymethylpyrimidine-diphosphate:4-methyl-5-(2-phosphoethyl)-thiazole 2-methyl-4-aminopyridine-5-methenyltransferase | 4-Methyl-5--2-phosphoethyl-thiazole + 4-Amino-2-methyl-5-diphosphomethylpyrimidine → PPi + Thiamine phosphate | cytosol | 2.5.1.3 | IHFGKI_01660 or IHFGKI_02620 or IHFGKI_06370 | -
ATP:thiamin-phosphate phosphotransferase | ATP + H+ + Thiamine phosphate → ADP + TPP | cytosol | 2.7.4.16 | IHFGKI_01700 | -
thiamine-phosphate diphosphorylase | 2 H+ + 4-Amino-2-methyl-5-diphosphomethylpyrimidine + 2-(2-Carboxy-4-methylthiazol-5-yl)ethyl phosphate → CO2 + PPi + Thiamine phosphate | cytosol | 2.5.1.3 | IHFGKI_01660 or IHFGKI_02620 or IHFGKI_06370 | -
1-Deoxy-D-xylulose-5-phosphate pyruvate-lyase (carboxylating) | Pyruvate + H+ + Glyceraldehyde3-phosphate → CO2 + 1-deoxy-D-xylulose5-phosphate | cytosol | 2.2.1.7 | IHFGKI_08085 or IHFGKI_09965 | -
thiC (gene name) | S-Adenosyl-L-methionine + AIR → Formate + L-Methionine + H+ + CO + 4-Amino-5-phosphomethyl-2-methylpyrimidine + 5'-Deoxyadenosine | cytosol | 4.1.99.17 | IHFGKI_05780 | -

Genes: IHFGKI_01660, IHFGKI_02620, IHFGKI_06370, IHFGKI_01665, IHFGKI_13570, IHFGKI_06135, IHFGKI_08085, IHFGKI_09965, IHFGKI_01700, IHFGKI_05780